Lactobacillus suebicus DSM 5007 = KCTC 3549 (Tjmoutinho/Lactobacillus): Carbon fixation in photosynthetic organisms
Organism: Paucilactobacillus suebicus DSM 5007 = KCTC 3549
3 reactions and 5 genes.
The model file names no subsystems; reactions are grouped by the subsystem or pathway that their identifiers have in BiGG, VMH, KEGG or MetaCyc, so a group may be only a fragment of its pathway.

1. Sedoheptulose 1,7-bisphosphate 1-phosphohydrolase (rxn01345_c), EC 3.1.3.11, 3.1.3.37
   H2O + Sedoheptulose 1,7-bisphosphate → Phosphate + Sedoheptulose7-phosphate  (cytosol)
   Genes: 1423807_._3_._peg_._2427

2. D-fructose-6-phosphate D-erythrose-4-phosphate-lyase (adding phosphate; acetyl-phosphate-forming) (rxn00548_c), EC 4.1.2.22
   Phosphate + D-fructose-6-phosphate → H2O + Acetylphosphate + D-Erythrose4-phosphate  (cytosol)
   Genes: 1423807_._3_._peg_._1459

3. D-Fructose 6-phosphate:D-glyceraldehyde-3-phosphate glycolaldehyde transferase (rxn00785_c), EC 2.2.1.1
   D-fructose-6-phosphate + Glyceraldehyde3-phosphate ⇌ D-Xylulose5-phosphate + D-Erythrose4-phosphate  (cytosol)
   Genes: 1423807_._3_._peg_._1148 or 1423807_._3_._peg_._2096 or 1423807_._3_._peg_._2169